Glutathione metabolism in Escherichia coli O104 H4 str Ec11 5604
Subsystem of AGORA2 Escherichia coli O104 H4 str Ec11 5604, a genome-scale metabolic model of Escherichia coli O104 H4 str Ec11 5604, version 2.01. It holds 12 reactions and 24 genes.

1. Alanyl Aminopeptidase (Cys-Gly), EC 3.4.11.1, 3.4.11.2, 3.4.11.23, 3.4.13.-, 3.4.13.18
   L-cysteinylglycine + Water => L-cysteine + Glycine  (cytosol)
   Genes: (BAE70_RS19290 or WP_001018194.1) or BAE70_RS17600 or BAE70_RS06800 or BAE70_RS23485 or BAE70_RS19755 or BAE70_RS22945 or (WP_000133582.1 or BAE70_RS07480) or (BAE70_RS22945 or BAE70_RS18060)
   Rhea 28786; KEGG R00899; MetaNetX MNXR95828

2. Gamma-Glutamylcysteine Synthetase, EC 6.3.2.2
   ATP + L-cysteine + L-glutamate => ADP + gamma-L-Glutamyl-L-cysteine + proton + hydrogenphosphate  (cytosol)
   Genes: WP_001130707.1 or BAE70_RS08200 or WP_000611800.1
   Rhea 13288; KEGG R00894; MetaNetX MNXR100074

3. Glutathione Synthetase, EC 6.3.2.3
   ATP + gamma-L-Glutamyl-L-cysteine + Glycine => ADP + Reduced glutathione + proton + hydrogenphosphate  (cytosol)
   Genes: BAE70_RS09645 or WP_000593273.1
   Rhea 13560; KEGG R00497; MetaNetX MNXR100450

4. Glutathione: 15-HPETE oxidoreductase
   15(S)-HPETE(1-) + 2 Reduced glutathione <=> Oxidized glutathione + Water + (15S)-15-Hydroxy-5,8,11-cis-13-trans-eicosatetraenoate  (cytosol)
   Genes: BAE70_RS02495 or WP_001154183.1

5. glutathione disulfide reductase, EC 1.8.1.7
   2 Reduced glutathione + Nicotinamide adenine dinucleotide phosphate <=> Oxidized glutathione + proton + Nicotinamide adenine dinucleotide phosphate - reduced  (cytosol)
   Genes: BAE70_RS13080 or WP_000160808.1
   MetaNetX MNXR2826

6. Glutathione Peroxidase, EC 1.11.1.9
   2 Reduced glutathione + Hydrogen peroxide => Oxidized glutathione + 2 Water  (cytosol)
   Genes: (WP_001154183.1 or BAE70_RS02495) or (WP_001154183.1 or BAE70_RS02495)
   MetaNetX MNXR2828

7. Glutathione:poly(4-glutamyl-cysteinyl)glycine 4-glutamylcysteinyltransferase
   (gamma-Glutamylcysteine)n-glycine + Reduced glutathione <=> [Glu(-Cys)]n+1-Gly + Glycine  (cytosol)
   Genes: WP_000595090.1

8. 5-Oxoproline Amidohydrolase (ATP-Hydrolysing) (Ir), EC 3.5.2.9
   5-oxoprolinate + ATP + 2 Water => ADP + L-glutamate + proton + hydrogenphosphate  (cytosol)
   Genes: WP_000105559.1 or BAE70_RS09590
   MetaNetX MNXR33124

9. (5-Glutamyl)-peptide:amino-acid 5-glutamyltransferase, EC 2.3.2.2
   L-3-Cyanoalanine + L-glutamate + proton <=> gamma-Glutamyl-beta-cyanoalanine + Water  (cytosol)
   Genes: BAE70_RS12660
   MetaNetX MNXR74185

10. (5-Glutamyl)-peptide:amino-acid 5-glutamyltransferase, EC 2.3.2.2
   L-3-Cyanoalanine + L-glutamate + 2 proton => gamma-Glutamyl-3-aminopropiononitrile + Carbon dioxide + Water  (cytosol)
   Genes: BAE70_RS12660
   MetaNetX MNXR79647

11. Gamma-glutamyltransferase, EC 2.3.2.2
   L-cysteinylglycine + L-glutamate => Reduced glutathione + Water  (cytosol)
   Genes: BAE70_RS12660
   MetaNetX MNXR31648

12. trypanothione:hydroperoxide oxidoreductase
   N1,N8-Bis(glutathionyl)spermidine + Hydroperoxide <=> Water + ROH + Trypanothione disulfide  (cytosol)
   Genes: WP_001068682.1

Genes: BAE70_RS12660, BAE70_RS19290, WP_001018194.1, BAE70_RS17600, BAE70_RS06800, BAE70_RS23485, BAE70_RS19755, BAE70_RS22945, WP_000133582.1, BAE70_RS07480, BAE70_RS18060, WP_001130707.1, BAE70_RS08200, WP_000611800.1, BAE70_RS02495, WP_001154183.1, BAE70_RS13080, WP_000160808.1, BAE70_RS09645, WP_000593273.1, WP_000105559.1, BAE70_RS09590, WP_000595090.1, WP_001068682.1